Cardiolipin Biosynthesis CL(14:0/18:0/22:5(7Z,10Z,13Z,16Z,19Z)/20:5(5Z,8Z,11Z,14Z,17Z)) (SMP0200765)

Organism: Homo sapiens
Category: Metabolite Pathway / Metabolic

Description
Cardiolipin (CL) is an important component of the inner mitochondrial membrane where it constitutes about 20% of the total lipid composition. It is essential for the optimal function of numerous enzymes that are involved in mitochondrial energy metabolism (Wikipedia). Cardiolipin biosynthesis occurs mainly in the mitochondria, but there also exists an alternative synthesis route for CDP-diacylglycerol that takes place in the endoplasmic reticulum. This second route may supplement this pathway. All membrane-localized enzymes are coloured dark green in the image. First, dihydroxyacetone phosphate (or glycerone phosphate) from glycolysis is used by the cytosolic enzyme glycerol-3-phosphate dehydrogenase [NAD(+)] to synthesize sn-glycerol 3-phosphate. Second, the mitochondrial outer membrane enzyme glycerol-3-phosphate acyltransferase esterifies an acyl-group to the sn-1 position of sn-glycerol 3-phosphate to form 1-acyl-sn-glycerol 3-phosphate (lysophosphatidic acid or LPA). Third, the enzyme 1-acyl-sn-glycerol-3-phosphate acyltransferase converts LPA into phosphatidic acid (PA or 1,2-diacyl-sn-glycerol 3-phosphate) by esterifying an acyl-group to the sn-2 position of the glycerol backbone. PA is then transferred to the inner mitochondrial membrane to continue cardiolipin synthesis. Fourth, magnesium-dependent phosphatidate cytidylyltransferase catalyzes the conversion of PA into CDP-diacylglycerol. Fifth, CDP-diacylglycerol--glycerol-3-phosphate 3-phosphatidyltransferase synthesizes phosphatidylglycerophosphate (PGP). Sixth, phosphatidylglycerophosphatase and protein-tyrosine phosphatase dephosphorylates PGP to form phosphatidylglycerol (PG). Last, cardiolipin synthase catalyzes the synthesis of cardiolipin by transferring a phosphatidyl group from a second CDP-diacylglycerol to PG. It requires a divalent metal cation cofactor.

Proteins
Glycerol-3-phosphate dehydrogenase [NAD(+)], cytoplasmic (GPD1, P21695); 1-Acyl-sn-glycerol-3-phosphate acyltransferase epsilon (AGPAT5, Q9NUQ2); Phosphatidate cytidylyltransferase 2 (CDS2, O95674); CDP-diacylglycerol--glycerol-3-phosphate 3-phosphatidyltransferase, mitochondrial (PGS1, Q32NB8); Phosphatidylglycerophosphatase and protein-tyrosine phosphatase 1 (PTPMT1, Q8WUK0); Cardiolipin synthase (CRLS1, Q9UJA2); Glycerol-3-phosphate acyltransferase

Genes in the diagram
GPAM

Metabolites
CDP-DG(14:0/18:0); Coenzyme A; Cytidine monophosphate; Cytidine triphosphate; Dihydroxyacetone phosphate; Glycerol 3-phosphate; Hydrogen Ion; LysoPA(14:0/0:0); NAD; NADH; PA(14:0/18:0); PG(16:0/16:0); PGP(14:0/18:0); Phosphate; Pyrophosphate; Stearoyl-CoA; Tetradecanoyl-CoA ; Water

Reactions among these elements
1. Dihydroxyacetone phosphate + NADH => Glycerol 3-phosphate + NAD; catalysed by Glycerol-3-phosphate dehydrogenase [NAD(+)], cytoplasmic (GPD1)
2. CDP-DG(14:0/18:0) + Glycerol 3-phosphate => PGP(14:0/18:0) + Cytidine monophosphate; catalysed by CDP-diacylglycerol--glycerol-3-phosphate 3-phosphatidyltransferase, mitochondrial
3. Tetradecanoyl-CoA  + Glycerol 3-phosphate => Coenzyme A + LysoPA(14:0/0:0); catalysed by Glycerol-3-phosphate acyltransferase (GPAM), glycerol-3-phosphate acyltransferase
4. LysoPA(14:0/0:0) + Stearoyl-CoA => Coenzyme A + PA(14:0/18:0); catalysed by 1-Acyl-sn-glycerol-3-phosphate acyltransferase epsilon

References
PMID 16678169, PMID 21173190, PMID 22409430, PMID 18238778, PMID 16460752, PMID 24549054, PMID 7772607, PMID 14702039, PMID 17974005